AGORA2 Enterococcus faecium UAA720: Methionine and cysteine metabolism
Organism: Enterococcus faecium UAA720
12 reactions and 19 genes.

1. S-adenosylhomocysteine nucleosidase reversible, EC 3.2.2.9
   S-Adenosyl-L-homocysteine + H2O <=> Adenine + S-Ribosyl-L-homocysteine  (cytosol)
   Genes: SK9_RS13560 and SK9_RS13560

2. S-ribosylhomocysteine cleavage enzyme, EC 4.4.1.21
   S-Ribosyl-L-homocysteine => 4,5-dihydroxy-2,3-pentanedione + L-homocysteine  (cytosol)
   Genes: SK9_RS13215

3. Cystathionine Beta-Synthase, EC 4.2.1.22
   L-homocysteine + L-serine => L-cystathionine + H2O  (cytosol)
   Genes: 1157458.3.1998_5.peg or 1157458.3.596_8.peg

4. Cystathionine G-Lyase, EC 4.4.1.1
   L-cystathionine + H2O => 2-Oxobutanoate + L-cysteine + Ammonium  (cytosol)
   Genes: SK9_RS13220

5. Cysteine Desulfhydrase, EC 4.4.1.1
   L-cysteine + H2O => Hydrogen sulfide + Ammonium + Pyruvate  (cytosol)
   Genes: SK9_RS13220 or SK9_RS17160

6. cysteine synthase, EC 2.5.1.47
   O-Acetyl-L-serine + Hydrogen sulfide => Acetate + L-cysteine + H+  (cytosol)
   Genes: 1157458.3.1998_5.peg or 1157458.3.596_8.peg

7. cysteine synthase (Thiosulfate), EC 2.5.1.47
   O-Acetyl-L-serine + Reduced thioredoxin + thiosulfate(2-) <=> Acetate + L-cysteine + H+ + Sulfite + Oxidized thioredoxin  (cytosol)
   Genes: SK9_RS09210

8. L-methionine-S-oxide reductase, reversible, EC 1.8.4.13, 1.8.4.14
   L-Methionine Sulfoxide + Reduced thioredoxin <=> H2O + L-methionine + Oxidized thioredoxin  (cytosol)
   Genes: SK9_RS07940 or SK9_RS05510 or SK9_RS05610 or SK9_RS04010

9. Methionine Adenosyltransferase, EC 2.5.1.6
   ATP + H2O + L-methionine => S-Adenosyl-L-methionine + phosphate + Diphosphate  (cytosol)
   Genes: SK9_RS15600

10. 5 methyltetrahydropteroyltriglutamate homocysteine S methyltransferase, EC 2.1.1.14
   5 Methyltetrahydropteroyltri L glutamate + L-homocysteine => L-methionine + Tetrahydropteroyltri L glutamate  (cytosol)
   Genes: 1157458.3.2282_20.peg or 1157458.3.827_20.peg

11. Serine acetyltransferase (EC 2.3.1.30)
   Acetyl-CoA + L-serine => O-Acetyl-L-serine + CoA  (cytosol)
   Genes: 1157458.3.603_3.peg or 1157458.3.66_1.peg or 1157458.3.87_2.peg

12. L-Serine Ammonia-Lyase Ec:4.3.1.17
   L-serine => Ammonium + Pyruvate  (cytosol)
   Genes: SK9_RS16300 and SK9_RS16295